A KEGG organism pathway
Organism: Elizabethkingia bruuniana (Prokaryotes > Bacteria > Bacteroidota > Elizabethkingia)
Derived from the reference map by orthology, which does not show that the pathway is active here.

## Reaction sequence 1
1. ADP => dADP. dADP + Thioredoxin disulfide + H2O <=> Thioredoxin + ADP (R02017, EC 1.17.4.1). Catalysed by ribonucleoside-diphosphate reductase alpha chain: AYC65_00560; ribonucleoside-diphosphate reductase beta chain: AYC65_00550, AYC65_20045.
2. dADP <=> dATP. ATP + dADP <=> ADP + dATP (R01137, EC 2.7.4.6). Catalysed by nucleoside-diphosphate kinase: AYC65_06935.
3. New starting compound: GDP => dGDP. dGDP + Thioredoxin disulfide + H2O <=> GDP + Thioredoxin (R02019, EC 1.17.4.1). Catalysed by ribonucleoside-diphosphate reductase alpha chain: AYC65_00560; ribonucleoside-diphosphate reductase beta chain: AYC65_00550, AYC65_20045.
4. dGDP <=> dGTP. ATP + dGDP <=> ADP + dGTP (R01857, EC 2.7.4.6). Catalysed by nucleoside-diphosphate kinase: AYC65_06935.
5. New starting compound: CDP => dCDP. dCDP + Thioredoxin disulfide + H2O <=> Thioredoxin + CDP (R02024, EC 1.17.4.1). Catalysed by ribonucleoside-diphosphate reductase alpha chain: AYC65_00560; ribonucleoside-diphosphate reductase beta chain: AYC65_00550, AYC65_20045.
6. dCDP <=> dCTP. ATP + dCDP <=> ADP + dCTP (R02326, EC 2.7.4.6). Catalysed by nucleoside-diphosphate kinase: AYC65_06935.
7. New starting compound: UDP <=> dUDP. dUDP + Thioredoxin disulfide + H2O <=> Thioredoxin + UDP (R02018, EC 1.17.4.1). Catalysed by ribonucleoside-diphosphate reductase alpha chain: AYC65_00560; ribonucleoside-diphosphate reductase beta chain: AYC65_00550, AYC65_20045.
8. dUDP <=> dUTP. ATP + dUDP <=> ADP + dUTP (R02331, EC 2.7.4.6). Catalysed by nucleoside-diphosphate kinase: AYC65_06935.

## Reaction sequence 2
1. IMP => Xanthosine 5'-phosphate. IMP + NAD+ + H2O <=> Xanthosine 5'-phosphate + NADH + H+ (R01130, EC 1.1.1.205). Catalysed by IMP dehydrogenase: AYC65_15930.
2. Xanthosine 5'-phosphate => GMP. ATP + Xanthosine 5'-phosphate + Ammonia <=> AMP + Diphosphate + GMP (R01230, EC 6.3.5.2). Catalysed by GMP synthase (glutamine-hydrolysing): guaA (AYC65_08345). Alternatively: ATP + Xanthosine 5'-phosphate + L-Glutamine + H2O <=> AMP + Diphosphate + GMP + L-Glutamate (R01231, EC 6.3.5.2). Catalysed by GMP synthase (glutamine-hydrolysing): guaA.
3. GMP <=> GDP. ATP + GMP <=> ADP + GDP (R00332, EC 2.7.4.8). Catalysed by guanylate kinase: AYC65_15315.
4. GDP <=> GTP. ATP + GDP <=> ADP + GTP (R00330, EC 2.7.4.6). Catalysed by nucleoside-diphosphate kinase: AYC65_06935.

## Reaction sequence 3
1. UMP <=> UDP. ATP + UMP <=> ADP + UDP (R00158, EC 2.7.4.22). Catalysed by uridylate kinase: pyrH (AYC65_13310).
2. UDP <=> UTP. ATP + UDP <=> ADP + UTP (R00156, EC 2.7.4.6). Catalysed by nucleoside-diphosphate kinase: AYC65_06935.
3. UTP => CTP. ATP + UTP + Ammonia <=> ADP + Orthophosphate + CTP (R00571, EC 6.3.4.2). Catalysed by CTP synthase: AYC65_14605. Alternatively: ATP + UTP + L-Glutamine + H2O <=> ADP + Orthophosphate + CTP + L-Glutamate (R00573, EC 6.3.4.2). Catalysed by CTP synthase: AYC65_14605.
4. CTP <=> CDP. ATP + CDP <=> ADP + CTP (R00570, EC 2.7.4.6). Catalysed by nucleoside-diphosphate kinase: AYC65_06935.

## Reaction sequence 4
1. IMP => N6-(1,2-Dicarboxyethyl)-AMP. GTP + IMP + L-Aspartate <=> GDP + Orthophosphate + N6-(1,2-Dicarboxyethyl)-AMP (R01135, EC 6.3.4.4). Catalysed by adenylosuccinate synthase: AYC65_10120.
2. N6-(1,2-Dicarboxyethyl)-AMP => AMP. N6-(1,2-Dicarboxyethyl)-AMP <=> Fumarate + AMP (R01083, EC 4.3.2.2). Catalysed by adenylosuccinate lyase: AYC65_08435.
3. AMP <=> ADP. ATP + AMP <=> 2 ADP (R00127, EC 2.7.4.3). Catalysed by adenylate kinase: AYC65_10180.
4. ADP <=> ATP. ATP + NDP <=> ADP + Nucleoside triphosphate (R00331, EC 2.7.4.6). Catalysed by nucleoside-diphosphate kinase: AYC65_06935.

## Reaction sequence 5 (genes listed for only part of it)
1. UDP <=> dUDP. Reaction R02018 (AYC65_00560, AYC65_00550, AYC65_20045), as in step 7 of reaction sequence 1.
2. dUDP <=> dUTP. Reaction R02331 (AYC65_06935), as in step 8 of reaction sequence 1.
3. dUTP => dUMP. dUTP + H2O <=> dUMP + Diphosphate (R02100, EC 3.6.1.23). Catalysed by dUTP diphosphatase: AYC65_20315.
4. dUMP => dTMP. dUMP + 5,10-Methylenetetrahydrofolate <=> Dihydrofolate + dTMP (R02101, EC 2.1.1.45). Catalysed by thymidylate synthase: AYC65_13675.
5. dTMP => dTDP. Reaction R02094. No gene is listed for this step.
6. dTDP <=> dTTP. ATP + dTDP <=> ADP + dTTP (R02093, EC 2.7.4.6). Catalysed by nucleoside-diphosphate kinase: AYC65_06935.

## Reaction sequence 6 (genes listed for only part of it)
1. AMP => IMP. Reaction R00181. No gene is listed for this step.
2. IMP => Inosine. IMP + H2O <=> Inosine + Orthophosphate (R01126, EC 3.1.3.5). Catalysed by 5'-nucleotidase: AYC65_09060, AYC65_14055; 5'/3'-nucleotidase: AYC65_17380.
3. From the substrate of step 1: AMP => Adenosine. AMP + H2O <=> Adenosine + Orthophosphate (R00183, EC 3.1.3.5). Catalysed by 5'-nucleotidase: AYC65_09060, AYC65_14055; 5'/3'-nucleotidase: AYC65_17380.
4. Adenosine => Inosine. Adenosine + H2O <=> Inosine + Ammonia (R01560, EC 3.5.4.4). Catalysed by adenosine deaminase CECR1: AYC65_09450.
5. Inosine <=> Hypoxanthine. Inosine + Orthophosphate <=> Hypoxanthine + alpha-D-Ribose 1-phosphate (R01863, EC 2.4.2.1). Catalysed by purine-nucleoside phosphorylase: AYC65_14070.
6. Hypoxanthine => Xanthine. Reaction R01768 or R01769. No gene is listed for this step.
7. Xanthine => Urate. Reaction R02103 or R02107. No gene is listed for this step.

## Reaction sequence 7 (genes listed for only part of it)
1. GMP => Guanosine. GMP + H2O <=> Guanosine + Orthophosphate (R01227, EC 3.1.3.5). Catalysed by 5'-nucleotidase: AYC65_09060, AYC65_14055; 5'/3'-nucleotidase: AYC65_17380.
2. Guanosine <=> Guanine. Guanosine + Orthophosphate <=> Guanine + alpha-D-Ribose 1-phosphate (R02147, EC 2.4.2.1). Catalysed by purine-nucleoside phosphorylase: AYC65_14070.
3. Guanine => Xanthine. Reaction R01676. No gene is listed for this step.
4. Xanthine => Urate. Reaction R02103 or R02107. No gene is listed for this step.

## Further reactions
Adenine <=> AMP. AMP + Diphosphate <=> Adenine + 5-Phospho-alpha-D-ribose 1-diphosphate (R00190, EC 2.4.2.7). Catalysed by adenine phosphoribosyltransferase: AYC65_16435.
Hypoxanthine => IMP. IMP + Diphosphate <=> Hypoxanthine + 5-Phospho-alpha-D-ribose 1-diphosphate (R01132, EC 2.4.2.8). Catalysed by hypoxanthine phosphoribosyltransferase: AYC65_10185.
dGTP => Deoxyguanosine. dGTP + H2O <=> Deoxyguanosine + Triphosphate (R01856, EC 3.1.5.1). Catalysed by dGTPase: AYC65_05080.
dGMP => Deoxyguanosine. dGMP + H2O <=> Deoxyguanosine + Orthophosphate (R01968, EC 3.1.3.5). Catalysed by 5'-nucleotidase: AYC65_09060, AYC65_14055; 5'/3'-nucleotidase: AYC65_17380.
Deoxyguanosine <=> Guanine. Deoxyguanosine + Orthophosphate <=> Guanine + 2-Deoxy-D-ribose 1-phosphate (R01969, EC 2.4.2.1). Catalysed by purine-nucleoside phosphorylase: AYC65_14070.
Guanine => GMP. GMP + Diphosphate <=> Guanine + 5-Phospho-alpha-D-ribose 1-diphosphate (R01229, EC 2.4.2.8). Catalysed by hypoxanthine phosphoribosyltransferase: AYC65_10185.
dGMP <=> dGDP. ATP + dGMP <=> ADP + dGDP (R02090, EC 2.7.4.8). Catalysed by guanylate kinase: AYC65_15315.
Uracil => UMP. UMP + Diphosphate <=> Uracil + 5-Phospho-alpha-D-ribose 1-diphosphate (R00966, EC 2.4.2.9). Catalysed by uracil phosphoribosyltransferase: AYC65_13930.
UMP => Uridine. UMP + H2O <=> Uridine + Orthophosphate (R00963, EC 3.1.3.5). Catalysed by 5'-nucleotidase: AYC65_09060, AYC65_14055; 5'/3'-nucleotidase: AYC65_17380.
Uridine => UMP. ATP + Uridine <=> ADP + UMP (R00964, EC 2.7.1.48). Catalysed by uridine kinase: AYC65_07020.
Uridine => UMP. GTP + Uridine <=> GDP + UMP (R00968, EC 2.7.1.48). Catalysed by uridine kinase: AYC65_07020.
Uridine <=> Uracil. Uridine + Orthophosphate <=> Uracil + alpha-D-Ribose 1-phosphate (R01876, EC 2.4.2.3). Catalysed by uridine phosphorylase: AYC65_06085.
CMP => Cytidine. CMP + H2O <=> Cytidine + Orthophosphate (R00511, EC 3.1.3.5). Catalysed by 5'-nucleotidase: AYC65_09060, AYC65_14055; 5'/3'-nucleotidase: AYC65_17380.
Cytidine => CMP. ATP + Cytidine <=> ADP + CMP (R00513, EC 2.7.1.48). Catalysed by uridine kinase: AYC65_07020.
CMP <=> CDP. ATP + CMP <=> ADP + CDP (R00512, EC 2.7.4.25). Catalysed by CMP/dCMP kinase: AYC65_13315.
Cytidine => CMP. GTP + Cytidine <=> GDP + CMP (R00517, EC 2.7.1.48). Catalysed by uridine kinase: AYC65_07020.
Cytidine => Uridine. Cytidine + H2O <=> Uridine + Ammonia (R01878, EC 3.5.4.5). Catalysed by cytidine deaminase: AYC65_03360, AYC65_07360.
dCMP => dUMP. dCMP + H2O <=> dUMP + Ammonia (R01663, EC 3.5.4.12). Catalysed by dCMP deaminase: AYC65_18750.
dUMP => Deoxyuridine. dUMP + H2O <=> Deoxyuridine + Orthophosphate (R02102, EC 3.1.3.5). Catalysed by 5'-nucleotidase: AYC65_09060, AYC65_14055; 5'/3'-nucleotidase: AYC65_17380.
Deoxyuridine => dUMP. ATP + Deoxyuridine <=> ADP + dUMP (R02099, EC 2.7.1.21). Catalysed by thymidine kinase: AYC65_17430.
dCMP => Deoxycytidine. dCMP + H2O <=> Deoxycytidine + Orthophosphate (R01664, EC 3.1.3.5). Catalysed by 5'-nucleotidase: AYC65_09060, AYC65_14055; 5'/3'-nucleotidase: AYC65_17380.
Deoxycytidine => dCMP. ATP + Deoxycytidine <=> ADP + dCMP (R01666, EC 2.7.1.74). Catalysed by deoxyadenosine/deoxycytidine kinase: AYC65_04685.
dCMP <=> dCDP. ATP + dCMP <=> ADP + dCDP (R01665, EC 2.7.4.25). Catalysed by CMP/dCMP kinase: AYC65_13315.
Deoxycytidine => Deoxyuridine. Deoxycytidine + H2O <=> Deoxyuridine + Ammonia (R02485, EC 3.5.4.5). Catalysed by cytidine deaminase: AYC65_03360, AYC65_07360.
dTMP => Thymidine. dTMP + H2O <=> Thymidine + Orthophosphate (R01569, EC 3.1.3.5). Catalysed by 5'-nucleotidase: AYC65_09060, AYC65_14055; 5'/3'-nucleotidase: AYC65_17380.
Thymidine => dTMP. ATP + Thymidine <=> ADP + dTMP (R01567, EC 2.7.1.21). Catalysed by thymidine kinase: AYC65_17430.
dTTP => dTMP. dTTP + H2O <=> dTMP + Diphosphate (R11323, EC 3.6.1.-). Catalysed by nucleoside triphosphate pyrophosphatase: AYC65_17500.
Adenosine <=> Adenine. Adenosine + Orthophosphate <=> Adenine + alpha-D-Ribose 1-phosphate (R01561, EC 2.4.2.1). Catalysed by purine-nucleoside phosphorylase: AYC65_14070.
Xanthine => Xanthosine 5'-phosphate. Xanthosine 5'-phosphate + Diphosphate <=> Xanthine + 5-Phospho-alpha-D-ribose 1-diphosphate (R02142, EC 2.4.2.8). Catalysed by hypoxanthine phosphoribosyltransferase: AYC65_10185.
Xanthosine 5'-phosphate => Xanthosine. Xanthosine 5'-phosphate + H2O <=> Xanthosine + Orthophosphate (R02719, EC 3.1.3.5). Catalysed by 5'-nucleotidase: AYC65_09060, AYC65_14055; 5'/3'-nucleotidase: AYC65_17380.
Xanthosine <=> Xanthine. Xanthosine + Orthophosphate <=> Xanthine + alpha-D-Ribose 1-phosphate (R02297, EC 2.4.2.1). Catalysed by purine-nucleoside phosphorylase: AYC65_14070.
UTP => UMP. UTP + H2O <=> UMP + Diphosphate (R00662, EC 3.6.1.-). Catalysed by nucleoside triphosphate pyrophosphatase: AYC65_17500.
CTP => CMP. CTP + H2O <=> CMP + Diphosphate (R00515, EC 3.6.1.-). Catalysed by nucleoside triphosphate pyrophosphatase: AYC65_17500.
XTP => Xanthosine 5'-phosphate. XTP + H2O <=> Xanthosine 5'-phosphate + Diphosphate (R02720, EC 3.6.1.66). Catalysed by XTP/dITP diphosphohydrolase: AYC65_07200.
dIDP <=> dITP. ATP + dIDP <=> ADP + dITP (R03530, EC 2.7.4.6). Catalysed by nucleoside-diphosphate kinase: AYC65_06935.
dITP => 2'-Deoxyinosine 5'-phosphate. dITP + H2O <=> 2'-Deoxyinosine 5'-phosphate + Diphosphate (R03531, EC 3.6.1.66). Catalysed by XTP/dITP diphosphohydrolase: AYC65_07200.
2'-Deoxyinosine 5'-phosphate => Deoxyinosine. 2'-Deoxyinosine 5'-phosphate + H2O <=> Deoxyinosine + Orthophosphate (R12958, EC 3.1.3.5). Catalysed by 5'-nucleotidase: AYC65_09060, AYC65_14055; 5'/3'-nucleotidase: AYC65_17380.
Deoxyinosine <=> Hypoxanthine. Deoxyinosine + Orthophosphate <=> Hypoxanthine + 2-Deoxy-D-ribose 1-phosphate (R02748, EC 2.4.2.1). Catalysed by purine-nucleoside phosphorylase: AYC65_14070.
IDP <=> ITP. ATP + IDP <=> ADP + ITP (R00722, EC 2.7.4.6). Catalysed by nucleoside-diphosphate kinase: AYC65_06935.
dAMP <=> dADP. ATP + dAMP <=> ADP + dADP (R01547, EC 2.7.4.3). Catalysed by adenylate kinase: AYC65_10180.
dAMP => Deoxyadenosine. dAMP + H2O <=> Deoxyadenosine + Orthophosphate (R02088, EC 3.1.3.5). Catalysed by 5'-nucleotidase: AYC65_09060, AYC65_14055; 5'/3'-nucleotidase: AYC65_17380.
Deoxyadenosine => dAMP. ATP + Deoxyadenosine <=> ADP + dAMP (R02089, EC 2.7.1.76). Catalysed by deoxyadenosine/deoxycytidine kinase: AYC65_04685.
Deoxyadenosine => Deoxyinosine. Deoxyadenosine + H2O <=> Deoxyinosine + Ammonia (R02556, EC 3.5.4.4). Catalysed by adenosine deaminase CECR1: AYC65_09450.
Deoxyadenosine <=> Adenine. Deoxyadenosine + Orthophosphate <=> Adenine + 2-Deoxy-D-ribose 1-phosphate (R02557, EC 2.4.2.1). Catalysed by purine-nucleoside phosphorylase: AYC65_14070.

Name of this pathway: Nucleotide metabolism - Elizabethkingia bruuniana
KEGG pathway egm01232
Class: Pathway map

## Modules complete in this genome
Adenine ribonucleotide biosynthesis, IMP => ADP,ATP (M00049)
Guanine ribonucleotide biosynthesis, IMP => GDP,GTP (M00050)
Pyrimidine ribonucleotide biosynthesis, UMP => UDP/UTP,CDP/CTP (M00052)
Deoxyribonucleotide biosynthesis, ADP/GDP/CDP/UDP => dATP/dGTP/dCTP/dUTP (M00053)
